Pantothenate and CoA biosynthesis in Escherichia coli 042
Subsystem of Escherichia_31 (cgj-tang/MAMBO_MCMC_run), a genome-scale metabolic model of Escherichia coli 042. It holds 15 reactions and 12 genes.
The model file names no subsystems; reactions are grouped by the subsystem or pathway that their identifiers have in BiGG, VMH, KEGG or MetaCyc, so a group may be only a fragment of its pathway.

- H2O + Pantetheine ⇌ PAN + Cysteamine in the cytosol_0. pantetheine amidohydrolase (EC 3.5.1.92), encoded by fig|216592.3.peg.1984.
- ATP + PAN ⇌ ADP + H+ + 4-phosphopantothenate in the cytosol_0. ATP:pantothenate 4'-phosphotransferase (EC 2.7.1.33), encoded by (fig|216592.3.peg.4508) or (fig|216592.3.peg.4508).
- CTP + L-Cysteine + 4-phosphopantothenate → PPi + CMP + 2 H+ + (R)-4'-Phosphopantothenoyl-L-cysteine in the cytosol_0. 4 Phosphopantothenate L cysteine ligase (EC 6.3.2.5), encoded by fig|216592.3.peg.4098.
- ATP + N-Pantothenoylcysteine ⇌ ADP + H+ + (R)-4'-Phosphopantothenoyl-L-cysteine in the cytosol_0. ATP:pantothenate 4'-phosphotransferase (EC 2.7.1.33), encoded by fig|216592.3.peg.4508.
- H+ + (R)-4'-Phosphopantothenoyl-L-cysteine → CO2 + Phosphopantetheine in the cytosol_0. N-[(R)-4'-Phosphopantothenoyl]-L-cysteine carboxy-lyase (EC 4.1.1.36), encoded by (fig|216592.3.peg.4098) and (fig|216592.3.peg.4098).
- ATP + Phosphopantetheine ⇌ PPi + Dephospho-CoA in the cytosol_0. ATP:pantetheine-4'-phosphate adenylyltransferase (EC 2.7.7.3), encoded by fig|216592.3.peg.4093.
- ATP + Dephospho-CoA → ADP + CoA + H+ in the cytosol_0. ATP:dephospho-CoA 3'-phosphotransferase (EC 2.7.1.24), encoded by fig|216592.3.peg.113.
- ATP + Pantetheine ⇌ ADP + H+ + Phosphopantetheine in the cytosol_0. ATP:pantothenate 4'-phosphotransferase (EC 2.7.1.33, 2.7.1.34), encoded by fig|216592.3.peg.4508.
- ATP + L-Cysteine + 4-phosphopantothenate → PPi + AMP + 2 H+ + (R)-4'-Phosphopantothenoyl-L-cysteine in the cytosol_0. 4 Phosphopantothenate L cysteine ligase (EC 6.3.2.5, 6.3.2.51), encoded by fig|216592.3.peg.4098.
- NADP + Pantoate ⇌ NADPH + H+ + 2-Dehydropantoate in the cytosol_0. Pantoate NADP 2 oxidoreductase (EC 1.1.1.169), encoded by (fig|216592.3.peg.4303) or (fig|216592.3.peg.486) or (fig|216592.3.peg.486).
- H2O + 3-Methyl-2-oxobutanoate + 5-10-Methylenetetrahydrofolate ⇌ Tetrahydrofolate + 2-Dehydropantoate in the cytosol_0. 5 10 Methylenetetrahydrofolate 3 methyl 2 oxobutanoate hydroxymethyltransferase (EC 2.1.2.11), encoded by (fig|216592.3.peg.144) or (fig|216592.3.peg.4538).
- NADPH + H+ + ALCTT ⇌ NADP + 2,3-Dihydroxy-isovalerate in the cytosol_0. 2,3-Dihydroxy-3-methylbutanoate:NADP+ oxidoreductase (isomerizing) (EC 1.1.1.86), encoded by (fig|216592.3.peg.4303) or (fig|216592.3.peg.4303).
- 2,3-Dihydroxy-isovalerate → H2O + 3-Methyl-2-oxobutanoate in the cytosol_0. 2,3-Dihydroxy-3-methylbutanoate hydro-lyase (EC 4.2.1.9), encoded by fig|216592.3.peg.4300.
- H2O + ACP → 2 H+ + Phosphopantetheine + apo-ACP in the cytosol_0. [Acyl-carrier-protein] 4'-pantetheine-phosphohydrolase (EC 3.1.4.14), encoded by fig|216592.3.peg.462.
- CoA + apo-ACP ⇌ Adenosine 3-5-bisphosphate + ACP in the cytosol_0. CoA:apo-[acyl-carrier-protein] pantetheinephosphotransferase (EC 2.7.8.-, 2.7.8.7), encoded by fig|216592.3.peg.2896.

Genes: fig|216592.3.peg.4098, fig|216592.3.peg.4300, fig|216592.3.peg.113, fig|216592.3.peg.4093, fig|216592.3.peg.462, fig|216592.3.peg.2896, fig|216592.3.peg.4508, fig|216592.3.peg.1984, fig|216592.3.peg.4303, fig|216592.3.peg.486, fig|216592.3.peg.144, fig|216592.3.peg.4538